One subsystem of 1261066.4 (emmamglass/Gardnerella_Pangenome), a genome-scale metabolic model of Gardnerella vaginalis JCP8108: 12 reactions and 17 genes.
The model file names no subsystems; reactions are grouped by the subsystem or pathway that their identifiers have in BiGG, VMH, KEGG or MetaCyc, so a group may be only a fragment of its pathway.
The model names genes by KEGG entries, such as gvh:HMPREF9231_0552. These are probably homologs, not this organism's own genes.

1. Serine Acetyltransferase, EC 2.3.1.30
   L-Serine + Acetyl-CoA <=> O-Acetyl-L-serine + CoA  (cytosol)
   Genes: gvh:HMPREF9231_0552 or mpl:Mpal_1220

2. Cysteine Synthase, EC 2.5.1.47, 2.5.1.65
   H2S + O-Acetyl-L-serine => Acetate + L-Cysteine  (cytosol)
   Genes: gvh:HMPREF9231_0553 or pfla:Pflav_073950

3. L-Serine hydro-lyase (deaminating), EC 4.3.1.17
   L-Serine <=> Dehydroalanine + H2O  (cytosol)
   Genes: gvg:HMPREF0421_20456

4. 5'-methylthioadenosine nucleosidase, EC 3.2.2.16, 3.2.2.9
   5-Methylthioadenosine + H2O <=> 5-Methylthio-D-ribose + Adenine  (cytosol)
   Genes: gvh:HMPREF9231_1176 or gvh:HMPREF9231_1204

5. S-Adenosyl-L-homocysteine homocysteinylribohydrolase, EC 3.2.2.9
   H2O + S-Adenosyl-homocysteine <=> S-Ribosylhomocysteine + Adenine  (cytosol)
   Genes: gvh:HMPREF9231_1176 or gvh:HMPREF9231_1204

6. S-(5-deoxy-D-ribos-5-yl)-L-homocysteine homocysteine-lyase[(4S)-4,5-dihydroxypentan-2,3-dione-forming], EC 4.4.1.21
   S-Ribosylhomocysteine => N-(3-Oxododecanoyl)homoserine lactone + Homocysteine  (cytosol)
   Genes: gvg:HMPREF0421_20913

7. 5-Methyltetrahydropteroyltriglutamate---Homocysteine S-Methyltransferase, EC 2.1.1.14
   Homocysteine + 5-Methyltetrahydropteroyltri-L-glutamate => Tetrahydropteroyltri-L-glutamate + L-Methionine  (cytosol)
   Genes: gvh:HMPREF9231_0819

8. Methionine Adenosyltransferase, EC 2.5.1.6
   H2O + ATP + L-Methionine => Phosphate + PPi + S-Adenosyl-L-methionine + H+  (cytosol)
   Genes: geq:CG018_04705 or gvg:HMPREF0421_20762

9. DNA (cytosine-5-)-methyltransferase, EC 2.1.1.37
   S-Adenosyl-L-methionine + DNA cytosine <=> S-Adenosyl-homocysteine + DNA 5-methylcytosine + H+  (cytosol)
   Genes: mani:DP067_03585 or ank:AnaeK_3948

10. ADENOSYLHOMOCYSTEINASE-RXN, EC 3.3.1.1
   H2O + S-Adenosyl-homocysteine <=> Homocysteine + Adenosine  (cytosol)
   Genes: gvh:HMPREF9231_1173

11. 5-Methyltetrahydrofolate:L-homocysteine S-methyltransferase, EC 2.1.1.13
   Homocysteine + 5-Methyltetrahydrofolate <=> L-Methionine + Tetrahydrofolate  (cytosol)
   Genes: daa:AKL17_2636

12. 3-Mercaptolactate:NAD+ oxidoreductase, EC 1.1.1.27
   3-Mercaptolactate + NAD <=> Mercaptopyruvate + NADH + H+  (cytosol)
   Genes: gvh:HMPREF9231_0845 or gvg:HMPREF0421_20527

Genes: mani:DP067_03585, ank:AnaeK_3948, gvh:HMPREF9231_0552, mpl:Mpal_1220, gvh:HMPREF9231_0819, gvg:HMPREF0421_20913, gvg:HMPREF0421_20456, gvh:HMPREF9231_1176, gvh:HMPREF9231_1204, gvh:HMPREF9231_1173, geq:CG018_04705, gvg:HMPREF0421_20762, daa:AKL17_2636, gvh:HMPREF9231_0845, gvg:HMPREF0421_20527, gvh:HMPREF9231_0553, pfla:Pflav_073950

Subsystem: Cysteine and methionine metabolism